Clostridium_sp__ASF356_SEED_model (gregmedlock/bagm): genome-scale metabolic model of Clostridium sp. MD294
File 97138.36.fbc.sbml in the GitHub repository gregmedlock/bagm.

The model has 1040 reactions, 1150 metabolites and 446 genes. Metabolites by compartment: cytosol_0 1008, extracellular_0 142.
The model file names no subsystems; reactions are grouped by the subsystem or pathway that their identifiers have in BiGG, VMH, KEGG or MetaCyc, so a group may be only a fragment of its pathway.

Subsystems (reactions, genes):
- Reactions with no subsystem: 367, 185
- Transport: 74, 37
- Exchange and demand reactions: 74, 0
- Purine metabolism: 37, 28
- Pyrimidine metabolism: 33, 35
- Porphyrin and chlorophyll metabolism: 24, 14
- Glycine, serine and threonine metabolism: 20, 25
- Arginine and proline metabolism: 18, 15
- Glycolysis / Gluconeogenesis: 16, 18
- Phenylalanine, tyrosine and tryptophan biosynthesis: 15, 16
- Cysteine and methionine metabolism: 14, 14
- Histidine metabolism: 13, 12
- One carbon pool by folate: 11, 8
- Alanine, aspartate and glutamate metabolism: 11, 14
- Glyoxylate and dicarboxylate metabolism: 10, 9
- Pantothenate and CoA biosynthesis: 10, 9
- Terpenoid backbone biosynthesis: 10, 8
- Fatty acid biosynthesis: 10, 3
- Amino sugar and nucleotide sugar metabolism: 10, 12
- Pentose phosphate pathway: 10, 11
- Vitamin B6 metabolism: 9, 5
- Nicotinate and nicotinamide metabolism: 9, 7
- Galactose metabolism: 9, 10
- Propanoate metabolism: 8, 8
- Riboflavin metabolism: 8, 5
- Pyruvate metabolism: 8, 8
- Starch and sucrose metabolism: 7, 8
- Valine, leucine and isoleucine biosynthesis: 7, 5
- Lysine biosynthesis: 7, 4
- Naphthalene degradation: 7, 3
- Ubiquinone and other terpenoid-quinone biosynthesis: 7, 5
- Peptidoglycan biosynthesis: 6, 4
- Pentose and glucuronate interconversions: 6, 6
- Primary bile acid biosynthesis: 6, 9
- Glycerophospholipid metabolism: 6, 3
- Thiamine metabolism: 6, 5
- Anthocyanin biosynthesis: 6, 1
- Folate biosynthesis: 4, 2
- Fructose and mannose metabolism: 4, 4
- Phenylalanine metabolism: 4, 4
- Atrazine degradation: 4, 2
- Steroid biosynthesis: 4, 1
- Retinol metabolism: 4, 3
- D-Glutamine and D-glutamate metabolism: 4, 3
- Benzoate degradation: 4, 2
- Inositol phosphate metabolism: 4, 4
- Glutathione metabolism: 4, 5
- Limonene and pinene degradation: 3, 2
- Methane metabolism: 3, 5
- Taurine and hypotaurine metabolism: 3, 4
- Geraniol degradation: 3, 1
- Lysine degradation: 3, 2
- Carbon fixation in photosynthetic organisms: 3, 5
- Drug metabolism - other enzymes: 3, 3
- Polycyclic aromatic hydrocarbon degradation: 3, 2
- Drug metabolism - cytochrome P450: 3, 2
- Cyanoamino acid metabolism: 2, 2
- Streptomycin biosynthesis: 2, 2
- Ether lipid metabolism: 2, 1
- Chloroalkane and chloroalkene degradation: 2, 2
- beta-Alanine metabolism: 2, 2
- Citrate cycle (TCA cycle): 2, 2
- Tryptophan metabolism: 2, 1
- adenosylcobalamin biosynthesis II (aerobic): 2, 1
- D-Alanine metabolism: 2, 1
- Xylene degradation: 2, 1
- Biosynthesis of siderophore group nonribosomal peptides: 1, 1
- S-adenosyl-L-methionine cycle I: 1, 1
- superpathway of purines degradation in plants: 1, 1
- Ethylbenzene degradation: 1, 1
- (aminomethyl)phosphonate degradation: 1, 1
- pyruvate fermentation to opines: 1, 2
- L-proline biosynthesis II (from arginine): 1, 1
- poly(ribitol phosphate) wall teichoic acid biosynthesis I (B. subtilis): 1, 1
- fructan biosynthesis: 1, 1
- citrate lyase activation: 1, 1
- Clavulanic acid biosynthesis: 1, 3
- Aminobenzoate degradation: 1, 1
- Indole alkaloid biosynthesis: 1, 1
- DDT degradation: 1, 1
- Flavone and flavonol biosynthesis: 1, 1
- Butanoate metabolism: 1, 2
- rubber biosynthesis: 1, 1
- sophoraflavanone G biosynthesis: 1, 1
- Fatty Acid Degradation: 1, 2
- superpathway of phospholipid biosynthesis II (plants): 1, 1
- Dioxin degradation: 1, 1
- Penicillin and cephalosporin biosynthesis: 1, 1
- Lipopolysaccharide biosynthesis: 1, 1
- superpathway of methylglyoxal degradation: 1, 1
- ophiobolin F biosynthesis: 1, 1
- Metabolism of xenobiotics by cytochrome P450: 1, 2
- Ascorbate and aldarate metabolism: 1, 1
- Glycosphingolipid biosynthesis - ganglio series: 1, 1
- L-lysine biosynthesis V: 1, 1
- Sesquiterpenoid and triterpenoid biosynthesis: 1, 1
- Glycerolipid metabolism: 1, 2
- Tyrosine metabolism: 1, 2
- sedoheptulose bisphosphate bypass: 1, 2
- Monoterpenoid biosynthesis: 1, 1
- 2'-deoxymugineic acid phytosiderophore biosynthesis: 1, 1
- mixed acid fermentation: 1, 0
- L-leucine degradation I: 1, 0
- superpathway of branched chain amino acid biosynthesis: 1, 0
- L-isoleucine degradation I: 1, 0
- trehalose biosynthesis I: 1, 0
- enterobacterial common antigen biosynthesis: 1, 0
- superpathway of ergosterol biosynthesis I: 1, 0
- Nitrogen metabolism: 1, 0
- superpathway of chorismate metabolism: 1, 0

Biomass reaction GramPositiveBiomass auto biomass: 0.00180606 Bactoprenyl diphosphate + 0.216753 L-Serine + Protein biosynthesis + 0.00180606 Peptidoglycan polymer (n subunits) + 0.11104 L-Tyrosine + 0.00793966 Zn2+ + 0.056954 L-Cysteine + 0.00180606 Stearoyllipoteichoic acid (n=24), linked, unsubstituted + 0.00180606 Anteisoheptadecanoyllipoteichoic acid (n=24), linked, N-acetyl-D-glucosamine + DNA replication + 0.00858713 Anteisoheptadecanoylcardiolipin (B. subtilis) + 0.323695 L-Lysine + 41.257 H+ + 0.00858713 Stearoylcardiolipin (B. subtilis) + 0.00180606 tcam + 0.00793966 2-Demethylmenaquinone 8 + 0.0082406 dCTP + 0.00793966 S-Adenosyl-L-methionine + 0.409331 Glycine + 0.0082406 dGTP + 0.0261242 CTP + 0.00858713 phosphatidylethanolamine dioctadecanoyl + 0.00793966 Fe2+ + 0.00793966 NADP + 0.0544956 L-Tryptophan + 0.00180606 Isoheptadecanoyllipoteichoic acid (n=24), linked, glucose substituted + 0.00793966 Cu2+ + 0.00858713 Phosphatidylglycerol dioctadecanoyl + 0.00793966 Mn2+ + 0.00793966 Tetrahydrofolate + 0.00793966 Riboflavin + 0.00793966 5-Methyltetrahydrofolate + 0.00793966 Menaquinone 8 + 0.00793966 Ca2+ + 0.00180606 Isoheptadecanoyllipoteichoic acid (n=24), linked, D-alanine substituted + 0.00793966 Pyridoxal phosphate + 0.00793966 ACP + 0.00180606 Anteisoheptadecanoyllipoteichoic acid (n=24), linked, D-alanine substituted + 0.00180606 glycerol teichoic acid (n=45), linked, D-ala substituted + 0.186842 L-Threonine + 0.00793966 NAD + 0.00180606 glycerol teichoic acid (n=45), linked, glucose substituted + 0.161028 L-Proline + 0.00858713 Dianteisoheptadecanoylphosphatidylglycerol + 0.00793966 Heme + 0.00180606 Stearoyllipoteichoic acid (n=24), linked, glucose substituted + 0.0186382 TTP + 0.00793966 Siroheme + 0.00180606 glycerol teichoic acid (n=45), linked, unsubstituted + 0.00180606 Anteisoheptadecanoyllipoteichoic acid (n=24), linked, unsubstituted + 41.2914 ATP + 0.00858713 Dianteisoheptadecanoylphosphatidylethanolamine + 0.113498 L-Methionine + 0.00793966 Putrescine + 0.00793966 K+ + 0.00180606 Stearoyllipoteichoic acid (n=24), linked, D-alanine substituted + 0.00793966 Spermidine + 0.00793966 GSH + 0.0819482 L-Histidine + 0.00793966 FAD + 0.00793966 Cl- + 0.148326 L-Asparagine + 0.307716 L-Valine + 0.0282247 UTP + 0.0186382 dATP + 0.00180606 Stearoyllipoteichoic acid (n=24), linked, N-acetyl-D-glucosamine + 0.00793966 TPP + 0.00793966 10-Formyltetrahydrofolate + 0.261005 L-Glutamine + 0.00793966 Mg + 0.00180606 Isoheptadecanoyllipoteichoic acid (n=24), linked, unsubstituted + 0.34746 L-Leucine + 0.00180606 Anteisoheptadecanoyllipoteichoic acid (n=24), linked, glucose substituted + 0.00793966 Calomide + 0.00793966 Sulfate + 0.00793966 CoA + 0.267561 L-Alanine + RNA transcription + 0.261005 L-Glutamate + 0.270429 L-Isoleucine + 0.00858713 Isoheptadecanoylcardiolipin (B. subtilis) + 0.00858713 Diisoheptadecanoylphosphatidylethanolamine + 0.176189 L-Phenylalanine + 0.148326 L-Aspartate + 0.0424026 GTP + 0.00793966 Co2+ + 0.193398 L-Arginine + 0.00793966 Ubiquinone-8 + 0.00793966 fe3 + 0.00180606 Isoheptadecanoyllipoteichoic acid (n=24), linked, N-acetyl-D-glucosamine + 0.00858713 Diisoheptadecanoylphosphatidylglycerol => 41.2491 Phosphate + 0.00793966 Cobinamide + 0.00793966 apo-ACP + 0.00722423 Peptidoglycan polymer (n-1 subunits) + Biomass + 0.00793966 Dimethylbenzimidazole + 41.257 ADP + 45.354 H2O + 0.184904 PPi